The Consensus Genome-Scale Metabolic Model of Yeast (vttresearch/Comp2GPR): Glycolysis / gluconeogenesis
Organism: Saccharomyces cerevisiae S288C
35 reactions and 45 genes.

- acetaldehyde + H+ + NADH → ethanol + NAD in the mitochondrion. mitochondrial alcohol dehydrogenase (EC 1.1.1.1), encoded by ADH4 [YGL256W]. PMID 12499363.
- acetaldehyde + H2O + NAD → acetate + 2 H+ + NADH in the mitochondrion. aldehyde dehydrogenase (acetylaldehyde, NAD) (EC 1.2.1.5), encoded by ALD5 [YER073W] or ALD4 [YOR374W] or ALD6 [YPL061W]. PMID 15256563.
- D-fructose 1-phosphate ⇌ D-glyceraldehyde + dihydroxyacetone phosphate in the cytoplasm. D-fructose 1-phosphate D-glyceraldehyde-3-phosphate-lyase (EC 4.1.2.13), encoded by FBA1 [YKL060C].
- D-fructose 1,6-bisphosphate ⇌ dihydroxyacetone phosphate + glyceraldehyde 3-phosphate in the cytoplasm. fructose-bisphosphate aldolase (EC 4.1.2.13), encoded by FBA1 [YKL060C]. PMID 8435847.
- sedoheptulose 1,7-bisphosphate ⇌ D-erythrose 4-phosphate + dihydroxyacetone phosphate in the cytoplasm. sedoheptulose 1,7-bisphosphate D-glyceraldehyde-3-phosphate-lyase (EC 4.1.2.13), encoded by FBA1 [YKL060C].
- dihydroxyacetone phosphate ⇌ glyceraldehyde 3-phosphate in the cytoplasm. triose-phosphate isomerase (EC 5.3.1.1), encoded by TPI1 [YDR050C]. PMID 6759603.
- glyceraldehyde 3-phosphate + NAD + phosphate ⇌ 1,3-bisphospho-D-glycerate + H+ + NADH in the cytoplasm. glyceraldehyde-3-phosphate dehydrogenase (EC 1.2.1.12), encoded by TDH3 [YGR192C] or TDH1 [YJL052W] or TDH2 [YJR009C]. PMID 3905788.
- 1,3-bisphospho-D-glycerate ⇌ 2,3-bisphospho-D-glyceric acid + H+ in the cytoplasm. diphosphoglyceromutase (EC 5.4.2.11), encoded by GPM2 [YDL021W] or PMU1 [YKL128C] or GPM1 [YKL152C] or GPM3 [YOL056W]. PMID 6313356.
- 1,3-bisphospho-D-glycerate + ADP ⇌ 3-phosphonato-D-glycerate(3-) + ATP in the cytoplasm. phosphoglycerate kinase (EC 2.7.2.3), encoded by PGK1 [YCR012W]. PMID 6347186.
- 3-phosphonato-D-glycerate(3-) ⇌ 2-phospho-D-glyceric acid in the cytoplasm. phosphoglycerate mutase (EC 5.4.2.11), encoded by GPM2 [YDL021W] or PMU1 [YKL128C] or GPM1 [YKL152C] or GPM3 [YOL056W]. PMID 3033435.
- 2-phospho-D-glyceric acid ⇌ H2O + phosphoenolpyruvate in the cytoplasm. enolase (EC 4.2.1.11), encoded by ENO1 [YGR254W] or ENO2 [YHR174W] or ERR3 [YMR323W] or ERR1 [YOR393W] or ERR2 [YPL281C]. PMID 7520111.
- ADP + H+ + phosphoenolpyruvate → ATP + pyruvate in the cytoplasm. pyruvate kinase (EC 2.7.1.40), encoded by CDC19 [YAL038W] or PYK2 [YOR347C]. PMID 6185493.
- H+ + pyruvate → acetaldehyde + CO2 in the cytoplasm. pyruvate decarboxylase (EC 4.1.1.-, 4.1.1.1, 4.1.1.43, 4.1.1.74), encoded by THI3 [YDL080C] or ARO10 [YDR380W] or PDC6 [YGR087C] or PDC5 [YLR134W].
- acetaldehyde + H2O + NADP(+) → acetate + 2 H+ + NADPH in the cytoplasm. aldehyde dehydrogenase (acetaldehyde, NADP) (EC 1.2.1.4), encoded by ALD6 [YPL061W]. PMID 15256563.
- acetaldehyde + H+ + pyruvate → (R)-acetoin + CO2 in the cytoplasm. pyruvate decarboxylase (acetoin-forming) (EC 4.1.1.-, 4.1.1.1, 4.1.1.43, 4.1.1.74), encoded by THI3 [YDL080C] or ARO10 [YDR380W] or PDC6 [YGR087C] or PDC5 [YLR134W]. PMID 12902239.
- acetaldehyde + H+ + NADH → ethanol + NAD in the cytoplasm. alcohol dehydrogenase, (acetaldehyde to ethanol) (EC 1.1.1.1), encoded by ADH4 [YGL256W]. PMID 12499363.
- ethanol + NAD → acetaldehyde + H+ + NADH in the cytoplasm. alcohol dehydrogenase (ethanol to acetaldehyde) (EC 1.1.1.1), encoded by ADH4 [YGL256W]. PMID 12702265.
- acetaldehyde + H2O + NAD → acetate + 2 H+ + NADH in the cytoplasm. acetaldehyde dehydrogenase (EC 1.2.1.3), encoded by HFD1 [YMR110C] or ALD3 [YMR169C] or ALD2 [YMR170C]. MetaNetX ID curated (PR #220) | KEGG ID curated (PR #220) | model.S(601,851) curated (PR #222)
- ATP + D-fructose → ADP + D-fructose 6-phosphate + H+ in the cytoplasm. hexokinase (D-fructose:ATP) (EC 2.7.1.1), encoded by HXK1 [YFR053C] or HXK2 [YGL253W].
- D-glucose 6-phosphate ⇌ D-fructose 6-phosphate in the cytoplasm. glucose-6-phosphate isomerase (EC 5.3.1.9), encoded by PGI1 [YBR196C]. PMID 8435847. alternative MetaNetX ID MNXR130328 (PR #220)
- ATP + D-fructose 6-phosphate → ADP + D-fructose 1,6-bisphosphate + H+ in the cytoplasm. phosphofructokinase (EC 2.7.1.11), encoded by PFK1 [YGR240C] and PFK2 [YMR205C]. PMID 3007939.
- D-fructose 1,6-bisphosphate + H2O → D-fructose 6-phosphate + phosphate in the cytoplasm. fructose-bisphosphatase (EC 3.1.3.11), encoded by FBP1 [YLR377C]. alternative MetaNetX ID MNXR144209 (PR #220)
- ATP + D-glucose → ADP + D-glucose 6-phosphate + H+ in the cytoplasm. hexokinase (D-glucose:ATP) (EC 2.7.1.1, 2.7.1.2), encoded by GLK1 [YCL040W] or EMI2 [YDR516C] or HXK1 [YFR053C] or HXK2 [YGL253W]. PMID 6394965.
- ATP + D-mannose → ADP + D-mannose 6-phosphate + H+ in the cytoplasm. hexokinase (D-mannose:ATP) (EC 2.7.1.1), encoded by HXK1 [YFR053C] or HXK2 [YGL253W].
- ATP + oxaloacetate → ADP + CO2 + phosphoenolpyruvate in the cytoplasm. phosphoenolpyruvate carboxykinase (EC 4.1.1.49), encoded by PCK1 [YKR097W].
- CoA + NAD + pyruvate → acetyl-CoA + CO2 + NADH in the mitochondrion. pyruvate dehydrogenase (EC 1.2.4.1, 1.8.1.4, 2.3.1.12), encoded by PDB1 [YBR221C] and PDA1 [YER178W] and LPD1 [YFL018C] and PDX1 [YGR193C] and LAT1 [YNL071W]. PMID 8433986.
- ATP + D-fructose → ADP + H+ + beta-D-Fructose 6-phosphate in the cytoplasm. ATP:D-fructose 6-phosphotransferase (EC 2.7.1.1), encoded by HXK1 [YFR053C] or HXK2 [YGL253W]. added after new annotation (PR #142)
- ATP + alpha-D-Glucose → ADP + H+ + alpha-D-Glucose 6-phosphate in the cytoplasm. ATP:alpha-D-glucose 6-phosphotransferase (EC 2.7.1.1), encoded by HXK1 [YFR053C] or HXK2 [YGL253W]. added after new annotation (PR #142)
- alpha-D-Glucose 6-phosphate ⇌ beta-D-Glucose 6-phosphate in the cytoplasm. alpha-D-Glucose 6-phosphate ketol-isomerase (EC 5.1.3.15), encoded by YMR099C. added after new annotation (PR #142)
- ATP + D-Glucosamine → ADP + alpha-D-glucosamine 6-phosphate + H+ in the cytoplasm. ATP:D-glucosamine 6-phosphotransferase (EC 2.7.1.1), encoded by HXK1 [YFR053C] or HXK2 [YGL253W]. added after new annotation (PR #142)
- ATP + beta-D-Fructose → ADP + H+ + beta-D-Fructose 6-phosphate in the cytoplasm. ATP:D-fructose 6-phosphotransferase (EC 2.7.1.1), encoded by HXK1 [YFR053C] or HXK2 [YGL253W]. added after new annotation (PR #142)
- alpha-D-Glucose ⇌ beta-D-Glucose in the cytoplasm. D-glucose 1-epimerase (EC 5.1.3.3), encoded by GAL10 [YBR019C]. New rxns from databases curation (PR #304)
- ATP + beta-D-Glucose → ADP + H+ + beta-D-Glucose 6-phosphate in the cytoplasm. ATP:beta-D-glucose 6-phosphotransferase (EC 2.7.1.1), encoded by HXK1 [YFR053C] or HXK2 [YGL253W]. added after new annotation (PR #142)
- ATP + sedoheptulose 7-phosphate → ADP + H+ + sedoheptulose 1,7-bisphosphate in the cytoplasm. phosphofructokinase (s7p) (EC 2.7.1.11), encoded by PFK1 [YGR240C] and PFK2 [YMR205C].
- H2O + sedoheptulose 1,7-bisphosphate → phosphate + sedoheptulose 7-phosphate in the cytoplasm. sedoheptulose bisphosphatase (EC 3.1.3.37), encoded by SHB17 [YKR043C]. PMID 21663798, 22672422. model.S(610,855) curated (PR #222)